A KEGG organism pathway
Organism: Streptococcus salivarius HSISS4 (Prokaryotes > Bacteria > Bacilli > Streptococcus)
Derived from the reference map by orthology, which does not show that the pathway is active here.

## Interactions and regulation (reference wiring, genes placed by orthology)
* vicK activates vicR by phosphorylation.
* Bacitracin is linked to the complex of HSISS4_01190 [braE] + HSISS4_01191 [braD] (relation type not given).
* HSISS4_01096 [ciaH] inhibits HSISS4_01097 [ciaR].
* HSISS4_01097 [ciaR] induces expression of HSISS4_01097 [ciaR] and HSISS4_01096 [ciaH].
* csrS activates csrR by phosphorylation.
* HSISS4_01035 [nisK] activates HSISS4_01036 [nisR] by phosphorylation.
* HSISS4_01036 [nisR] induces expression of HSISS4_01035 [nisK], HSISS4_01036 [nisR], HSISS4_01039 [nisF], HSISS4_01038 [nisE] and HSISS4_01037 [nisG].
* HSISS4_01190 [braE] activates HSISS4_01192 [braS].
* HSISS4_01192 [braS] activates HSISS4_01193 [braR] by phosphorylation.
* HSISS4_01193 [braR] induces expression of HSISS4_01191 [braD] and HSISS4_01190 [braE].

## Genes
* pstS (HSISS4_00939): Phosphate ABC transporter, periplasmic phosphate-binding protein PstS [K02040]
* htrA (HSISS4_01902): Serine protease, DegP/HtrA, do-like [K04771; EC 3.4.21.107]
* vicK (HSISS4_00837): Two-component sensor kinase SA14-24 [K07652; EC 2.7.13.3]
* vicR (HSISS4_00836): Two-component response regulator SA14-24 [K07668]
* HSISS4_01269: Choline binding protein
* dnaA (HSISS4_00001): Chromosomal replication initiator protein DnaA [K02313]
* HSISS4_01190: ABC transporter permease protein [K19084]
* HSISS4_01191: ABC transporter ATP-binding protein [K19083]
* HSISS4_01192: Histidine kinase [K19081; EC 2.7.13.3]
* HSISS4_01193: Two-component response regulator [K19082]
* dltA (HSISS4_01111): D-alanine--poly(phosphoribitol) ligase subunit 1 [K03367; EC 6.1.1.13]
* dltB (HSISS4_01110): D-alanyl transfer protein DltB [K03739]
* dltC (HSISS4_01109): D-alanine--poly(phosphoribitol) ligase subunit 2 [K14188; EC 6.1.1.13]
* dltD (HSISS4_01108): Poly(glycerophosphate chain) D-alanine transfer protein DltD [K03740]
* HSISS4_00711: L-O-lysylphosphatidylglycerol synthase [K14205; EC 2.3.2.3]
* HSISS4_01289: L-O-lysylphosphatidylglycerol synthase [K14205; EC 2.3.2.3]
* HSISS4_01096: Two component system sensor histidine kinase CiaH [K14982; EC 2.7.13.3]
* HSISS4_01097: Two component system response regulator CiaR [K14983]
* dacB (HSISS4_00093): D-alanyl-D-alanine carboxypeptidase [K07260; EC 3.4.17.14]
* HSISS4_00375: putative choline binding protein [K07260; EC 3.4.17.14]
* cbpD3 (HSISS4_00381): D-alanyl-D-alanine carboxypeptidase [K07260; EC 3.4.17.14]
* csrS (HSISS4_00247): Transmembrane histidine kinase CsrS [K18940; EC 2.7.13.3]
* csrR (HSISS4_00246): Response regulator CsrR [K18941]
* HSISS4_01035: Sensor histidine kinase [K20487; EC 2.7.13.3]
* HSISS4_01036: Response regulator [K20488]
* HSISS4_01039: hypothetical protein [K20490]
* HSISS4_01038: hypothetical protein [K20491]
* HSISS4_01037: hypothetical protein [K20492]
* HSISS4_00379: Histidine kinase of the competence regulon ComD [K07706; EC 2.7.13.3]
* HSISS4_00909: Histidine kinase of the competence regulon ComD [K07706; EC 2.7.13.3]
* HSISS4_00910: hypothetical protein [K07706; EC 2.7.13.3]
* HSISS4_01446: Histidine kinase of the competence regulon ComD [K07706; EC 2.7.13.3]
* HSISS4_01612: Accessory regulator protein

The pathway described above: Two-component system - Streptococcus salivarius HSISS4
KEGG pathway ssah02020
Class: Environmental Information Processing > Signal transduction

Two-component signal transduction systems enable bacteria to sense, respond, and adapt to changes in their environment or in their intracellular state. Each two-component system consists of a sensor protein-histidine kinase (HK) and a response regulator (RR). In the prototypical two-component pathway, the sensor HK phosphorylates its own conserved His residue in response to a signal(s) in the environment. Subsequently, the phosphoryl group of HK is transferred onto a specific Asp residue on the RR. The activated RR can then effect changes in cellular physiology, often by regulating gene expression. Two-component pathways thus often enable cells to sense and respond to stimuli by inducing changes in transcription.
